Purine metabolism in an organism or community that the file does not name
Subsystem of S13_minglc_871_04-11-2021 (andreas-wagner-uzh/community-assembly-2022), a genome-scale metabolic model of an organism or community that the file does not name. It holds 8 reactions.
The model file names no subsystems; reactions are grouped by the subsystem or pathway that their identifiers have in BiGG, VMH, KEGG or MetaCyc, so a group may be only a fragment of its pathway.

reaction | equation | compartment | EC | gene rule | PMID
Adenosine aminohydrolase | H2O + adn <=> NH3 + ins | cytosol | - | - | -
(S)-Ureidoglycolate:NADP+ oxidoreductase | NADP + urdglyc => NADPH + H+ + oxur | cytosol | - | - | -
Xanthosine-5'-phosphate:ammonia ligase (AMP-forming) | ATP + NH3 + xmp => PPi + AMP + GMP | cytosol | - | - | -
ATP:sulfate adenylyltransferase | ATP + Sulfate => PPi + APS | cytosol | - | - | -
rxn03235 | 5-Amino-4-imidazole carboxylate => CO2 + Aminoimidazole | cytosol | - | - | -
ADP:ATP adenylyltransferase | ATP + ADP => Phosphate + AppppA | cytosol | - | - | -
1-(5-Phospho-D-ribosyl)-5-amino-4-imidazolecarboxylate carboxy-lyase | 5aizc <=> CO2 + air | cytosol | - | - | -
Guanosine ribohydrolase | H2O + gsn => rib-D + gua | cytosol | - | - | -